One subsystem of EMBL GEMs Clostridium polysaccharolyticum DSM 1801, a genome-scale metabolic model of Clostridium polysaccharolyticum DSM 1801: 6 reactions and 6 genes.
The model file names no subsystems; reactions are grouped by the subsystem or pathway that their identifiers have in BiGG, VMH, KEGG or MetaCyc, so a group may be only a fragment of its pathway.

1. Imidazoleglycerol phosphate dehydratase, EC 4.2.1.19
   D-erythro-1-(Imidazol-4-yl)glycerol 3-phosphate + H+ → H2O + 3-(Imidazol-4-yl)-2-oxopropyl phosphate  (cytosol)
   Genes: WP_092477265.1

2. Histidinol phosphate transaminase, EC 2.6.1.9
   L-Glutamate + 3-(Imidazol-4-yl)-2-oxopropyl phosphate → 2-Oxoglutarate + H+ + L-Histidinol phosphate  (cytosol)
   Genes: WP_092478362.1 or WP_092478971.1

3. Phosphoribosyl AMP cyclohydrolase, EC 3.5.4.19
   H+ + H2O + 1-(5-Phosphoribosyl)-AMP → 1-(5-Phosphoribosyl)-5-[(5-phosphoribosylamino)methylideneamino]imidazole-4-carboxamide  (cytosol)
   Genes: WP_092477263.1

4. O succinylhomoserine lyase  methanethiol, EC 4.2.99.9
   O-Succinyl-L-homoserine + Methanethiol → H+ + L-Methionine + Succinate  (cytosol)
   Genes: WP_092476940.1

5. Tryptophanase  L cysteine, EC 4.4.1.1, 4.4.1.28, 4.4.1.8
   L-Cysteine + H2O → H+ + Hydrogen sulfide + Ammonium + Pyruvate  (cytosol)
   Genes: WP_092476940.1

6. 2 keto 4 methylthiobutyrate transamination
   L-Aspartate + 2-keto-4-methylthiobutyrate → L-Methionine + Oxaloacetate  (cytosol)
   Genes: WP_092479268.1

Subsystem: Amino acids and related molecules